AAA028N15_SEED_model (celawson87/reverseEcology): Pyrimidine metabolism
Organism: an organism or community that the file does not name
20 reactions and 16 genes.
The model file names no subsystems; reactions are grouped by the subsystem or pathway that their identifiers have in BiGG, VMH, KEGG or MetaCyc, so a group may be only a fragment of its pathway.

1. ATP:nucleoside-diphosphate phosphatransferase, EC 2.7.4.6
   ATP + dUDP <=> dUTP + ADP  (cytosol_0)
   Genes: AAA028N15_CDS_1886

2. dUTP nucleotidohydrolase, EC 3.6.1.23
   dUTP + H2O => PPi + dUMP  (cytosol_0)
   Genes: AAA028N15_CDS_1778

3. ATP:nucleoside-diphosphate phosphatransferase, EC 2.7.4.6
   ATP + UDP <=> UTP + ADP  (cytosol_0)
   Genes: AAA028N15_CDS_1886

4. UTP:ammonia ligase(ADP-forming), EC 6.3.4.2
   ATP + NH3 + UTP <=> 2 H+ + Phosphate + ADP + CTP  (cytosol_0)
   Genes: AAA028N15_CDS_1745

5. ATP:nucleoside-diphosphate phosphatransferase, EC 2.7.4.6
   ATP + CDP <=> ADP + CTP  (cytosol_0)
   Genes: AAA028N15_CDS_1886

6. UTP:ammonia ligase(ADP-forming), EC 6.3.4.2
   ATP + H2O + UTP + L-Glutamine => 2 H+ + Phosphate + L-Glutamate + ADP + CTP  (cytosol_0)
   Genes: AAA028N15_CDS_1745

7. Cytidine aminohydrolase, EC 3.5.4.5
   Cytidine + H+ + H2O => Uridine + NH3  (cytosol_0)
   Genes: AAA028N15_CDS_1586

8. ATP:CMP phosphotransferase, EC 2.7.4.14
   ATP + dCMP <=> dCDP + ADP  (cytosol_0)
   Genes: AAA028N15_CDS_1753

9. ATP:nucleoside-diphosphate phosphatransferase, EC 2.7.4.6
   ATP + dCDP <=> dCTP + ADP  (cytosol_0)
   Genes: AAA028N15_CDS_1886

10. ATP:dTMP phosphotransferase, EC 2.7.4.9
   ATP + dTMP <=> dTDP + ADP  (cytosol_0)
   Genes: AAA028N15_CDS_1463 or AAA028N15_CDS_1497

11. ATP:nucleoside-diphosphate phosphatransferase, EC 2.7.4.6
   ATP + dTDP <=> TTP + ADP  (cytosol_0)
   Genes: AAA028N15_CDS_1886

12. ATP:CMP phosphotransferase, EC 2.7.4.14
   ATP + CMP <=> CDP + ADP  (cytosol_0)
   Genes: AAA028N15_CDS_1753

13. Deoxycytidine aminohydrolase, EC 3.5.4.5
   H+ + H2O + Deoxycytidine => Deoxyuridine + NH3  (cytosol_0)
   Genes: AAA028N15_CDS_1586

14. deoxyuridine:orthophosphate 2-deoxy-D-ribosyltransferase, EC 2.4.2.4
   Deoxyuridine + H+ + Phosphate <=> Uracil + deoxyribose-1-phosphate  (cytosol_0)
   Genes: AAA028N15_CDS_1701 or AAA028N15_CDS_1643

15. UMP:pyrophosphate phosphoribosyltransferase, EC 2.4.2.9
   Uracil + PRPP => UMP + PPi  (cytosol_0)
   Genes: AAA028N15_CDS_986 and unknown gene

16. Uracil hydro-lyase (adding D-ribose 5-phosphate), EC 4.2.1.70
   Uracil + ribose-5-phosphate => H2O + Pseudouridine 5'-phosphate  (cytosol_0)
   Genes: (unknown gene and AAA028N15_CDS_1830) or unknown genes and AAA028N15_CDS_1751)

17. Thymidine:orthophosphate deoxyribosyltransferase, EC 2.4.2.4
   H+ + Thymidine + Phosphate <=> Thymine + deoxyribose-1-phosphate  (cytosol_0)
   Genes: AAA028N15_CDS_1590

18. TRDR, EC 1.8.1.9
   trdox + H+ + NADPH <=> NADP + trdrd  (cytosol_0)
   Genes: AAA028N15_CDS_954 or AAA028N15_CDS_1790

19. Orotidine-5'-phosphate:pyrophosphate phosphoribosyltransferase, EC 2.4.2.10
   Orotate + PRPP => PPi + Orotidylic acid  (cytosol_0)
   Genes: AAA028N15_CDS_1399

20. ITP:cytidine 5'-phosphotransferase, EC 2.7.1.48
   Cytidine + ITP <=> IDP + CMP  (cytosol_0)
   Genes: AAA028N15_CDS_1753

Genes: AAA028N15_CDS_1886, AAA028N15_CDS_1778, AAA028N15_CDS_1586, AAA028N15_CDS_1753, AAA028N15_CDS_1745, AAA028N15_CDS_986, AAA028N15_CDS_1830, AAA028N15_CDS_1751, AAA028N15_CDS_1463, AAA028N15_CDS_1497, AAA028N15_CDS_1590, AAA028N15_CDS_954, AAA028N15_CDS_1790, AAA028N15_CDS_1399, AAA028N15_CDS_1701, AAA028N15_CDS_1643